poly(glycerol phosphate) wall teichoic acid biosynthesis in Lactobacillus gasseri ATCC 33323 = JCM 1131
Subsystem of Generated by homology with MetaCyc database (JunGeng/Microbiota-D3), a genome-scale metabolic model of Lactobacillus gasseri ATCC 33323 = JCM 1131. It holds 7 reactions and 8 genes.

reaction | equation | compartment | EC | gene rule | PMID
polyisoprenyl-major teichoic acid--peptidoglycan teichoic acid transferase | ditrans,octacis-undecaprenyldiphospho-[(N-acetyl-beta-D-glucosaminyl)-(1,4)-]-N-acetyl-alpha-D-muramoyl-L-alanyl-gamma-D-glutamyl-meso-2,6-diaminopimeloyl-D-alanyl-D-alanine + D-Alanyl-alanyl-poly(glycerolphosphate) + H2O => di-trans,octa-cis-undecaprenyl phosphate + Gro-P-Teichoic-peptidoglycan + 2 H+ + di-trans,octa-cis-undecaprenyl diphosphate | system | - | LGAS_RS05685 [WP_003647149.1] or LGAS_RS08430 [WP_003657007.1] | -
undecaprenyl-phosphate N-acetylglucosaminyl 1-phosphate transferase;UDP-N-acetylglucosaminemdashundecaprenyl-phosphate N-acetylglucosaminephosphotransferase | di-trans,octa-cis-undecaprenyl phosphate + UDP-N-acetyl-alpha-D-glucosamine => N-acetyl-alpha-D-glucosaminyldiphospho-ditrans,octacis-undecaprenol + UMP | system | 2.7.8.33 | LGAS_RS06560 [WP_003646986.1] | -
N-acetylglucosaminyldiphosphoundecaprenol N-acetyl-beta-D-mannosaminyltransferase;UDP-N-acetylmannosamine transferase | N-acetyl-alpha-D-glucosaminyldiphospho-ditrans,octacis-undecaprenol + UDP-N-acetyl-alpha-D-mannosamine => ManNAc-GlcNAc-PP-undecaprenol + H+ + UDP | system | 2.4.1.187 | LGAS_RS07540 [WP_025012225.1] | -
glycerol-3-phosphate cytidylyltransferase | CTP + sn-glycerol 3-phosphate + H+ => CDP-glycerol + diphosphate | system | 2.7.7.39 | tagD [WP_003646836.1] | -
UDP-N-acetylglucosamine 2-epimerase;UDP-N-acetyl glucosamine 2-epimerase | UDP-N-acetyl-alpha-D-glucosamine <=> UDP-N-acetyl-alpha-D-mannosamine | system | 5.1.3.14 | wecB [WP_003647585.1] | -
D-alanine carrier protein:PG D-alanyltransferase | D-Ala-DltC + L-1-PHOSPHATIDYL-GLYCEROL => 1-Phosphatidyl-2-O-D-Ala-Glycerol + ACP | system | - | dltD [WP_003648201.1] | -
D-alanine--[D-alanyl carrier protein] ligase;D-alanine--[D-alanine carrier protein] ligase | ATP + D-alanine + ACP => AMP + D-Ala-DltC + diphosphate | system | 6.2.1.54 | dltA [WP_003648199.1] | -

Genes: LGAS_RS06560, LGAS_RS05685, LGAS_RS08430, dltD, dltA, tagD, wecB, LGAS_RS07540